Glycine, serine and threonine metabolism - Leifsonia sp. ZF2019
KEGG pathway leiz00260
Organism: Leifsonia sp. ZF2019 (Prokaryotes > Bacteria > Actinomycetota > Leifsonia)
Projected from a reference pathway through KEGG orthologs, so not all of it need apply to this organism.
Only part of this genome's gene assignments is listed here.
Class: Metabolism > Amino acid metabolism

Serine is derived from 3-phospho-D-glycerate, an intermediate of glycolysis, and glycine is derived from serine. Threonine is an essential amino acid, which animals cannot synthesize. In bacteria and plants, threonine is derived from aspartate.

## Glycine cleavage system (module M00621, complete in this genome)
1. Glycine + Lipoylprotein <=> [Protein]-S8-aminomethyldihydrolipoyllysine + CO2 (R03425, EC 1.4.4.2). Catalysed by glycine cleavage system P protein (glycine dehydrogenase): gcvP (IT072_13090); glycine cleavage system P protein (glycine dehydrogenase) subunit 1: gcvPA (IT072_19895).
2. [Protein]-S8-aminomethyldihydrolipoyllysine + Tetrahydrofolate <=> Dihydrolipoylprotein + 5,10-Methylenetetrahydrofolate + Ammonia (R04125, EC 2.1.2.10). Catalysed by glycine cleavage system T protein (aminomethyltransferase): gcvT (IT072_13100).
3. Dihydrolipoylprotein => Lipoylprotein. Dihydrolipoylprotein + NAD+ <=> Lipoylprotein + NADH + H+ (R03815, EC 1.8.1.4). Catalysed by dihydrolipoyl dehydrogenase: lpdA (IT072_12095).
4. From the substrate of step 2: Glycine + Tetrahydrofolate => Ammonia + 5,10-Methylenetetrahydrofolate. Glycine + Tetrahydrofolate + NAD+ <=> 5,10-Methylenetetrahydrofolate + Ammonia + CO2 + NADH + H+ (R01221, EC 1.4.1.27). Catalysed by glycine cleavage system P protein (glycine dehydrogenase): gcvP; glycine cleavage system P protein (glycine dehydrogenase) subunit 1: gcvPA; dihydrolipoyl dehydrogenase: lpdA; glycine cleavage system T protein (aminomethyltransferase): gcvT; glycine cleavage system H protein: gcvH (IT072_13095).

## Serine biosynthesis, glycerate-3P => serine (module M00020, partly present)
1. 3-Phospho-D-glycerate <=> 3-Phosphonooxypyruvate. Reaction R01513.
2. 3-Phosphonooxypyruvate <=> O-Phospho-L-serine. O-Phospho-L-serine + 2-Oxoglutarate <=> 3-Phosphonooxypyruvate + L-Glutamate (R04173, EC 2.6.1.52). Catalysed by phosphoserine aminotransferase: IT072_14900.
3. O-Phospho-L-serine => L-Serine. O-Phospho-L-serine + H2O <=> L-Serine + Orthophosphate (R00582, EC 3.1.3.3). Catalysed by phosphoserine phosphatase: serB (IT072_11210).

## Further reactions
L-Serine => Pyruvate. L-Serine <=> Pyruvate + Ammonia (R00220, EC 4.3.1.17). Catalysed by L-serine dehydratase: IT072_14345.
L-Serine + L-Homocysteine => L-Cystathionine. L-Serine + L-Homocysteine <=> L-Cystathionine + H2O (R01290, EC 4.2.1.22). Catalysed by cystathionine beta-synthase: IT072_14520.
L-Threonine => L-2-Amino-3-oxobutanoic acid. L-Threonine + NAD+ <=> L-2-Amino-3-oxobutanoic acid + NADH + H+ (R01465, EC 1.1.1.103). Catalysed by threonine 3-dehydrogenase: tdh (IT072_18695).
L-Serine => L-Cysteine. L-Serine + Hydrogen sulfide <=> L-Cysteine + H2O (R00891, EC 4.2.1.22). Catalysed by cystathionine beta-synthase: IT072_14520.
L-Serine => L-Tryptophan. L-Serine + Indoleglycerol phosphate <=> L-Tryptophan + D-Glyceraldehyde 3-phosphate + H2O (R02722, EC 4.2.1.20). Catalysed by tryptophan synthase alpha chain: IT072_11525.
D-Glycerate => 2-Phospho-D-glycerate. D-Glycerate + ATP <=> 2-Phospho-D-glycerate + ADP (R08572, EC 2.7.1.165). Catalysed by glycerate 2-kinase: IT072_04885.

## Modules complete in this genome
Glycine cleavage system (M00621)
